One subsystem of newOryzae (nachonase/corOryzae), a genome-scale metabolic model of an organism or community that the file does not name: 9 reactions and 5 genes.

- 4-hydroxybenzoate + all-trans-polyprenyl diphosphate => 4-hydroxy-3-polyprenylbenzoate + diphosphate in the cytosol. polyisopentenylpyrolinate:4-hydroxybenzoate nonaprenyltransferase (EC 2.5.1.39), encoded by OAory_01030980. Included by getModelFromHomology
- 4-hydroxy-3-polyprenylbenzoate + o2 => 3-polyprenyl-4,5-dihydroxybenzoate in the cytosol. uncharacterized enzyme, no gene assigned. additional rxns from iNR1329 model
- s-adenosyl-l-methionine + 3-polyprenyl-4,5-dihydroxybenzoate => s-adenosyl-l-homocysteine + 3-polyprenyl-4-hydroxy-5-methoxybenzoate in the cytosol. S-adenosyl-L-methionine:3-polyprenyl-4,5-dihydroxylate 5-O-methyltransferase (EC 2.1.1.114), encoded by OAory_01056640. Included by getModelFromHomology
- 3-polyprenyl-4-hydroxy-5-methoxybenzoate => 2-polyprenyl-6-methoxyphenol + co2 in the cytosol. 3-polyprenyl-4-hydroxy-5-methoxybenzoate carboxy-lyase (2-polyprenyl-6-methoxyphenol-forming) (EC 4.1.1.-), no gene assigned. additional rxns from iNR1329 model
- 2-polyprenyl-6-methoxyphenol + o2 => 2-polyprenyl-6-methoxy-1,4-benzoquinone + h2o in the cytosol. 2-octaprenyl-6-methoxyphenol hydroxylase (EC 1.14.13.-), encoded by OAory_01051220. Included by getModelFromHomology
- 2-polyprenyl-6-methoxy-1,4-benzoquinone + s-adenosyl-l-methionine => 2-polyprenyl-3-methyl-6-methoxy-1,4-benzoquinone + s-adenosyl-l-homocysteine in the cytosol. ubiquinone biosynthesis methyltransferase (EC 2.1.1.201), encoded by OAory_01110000. Included by getModelFromHomology
- 2-polyprenyl-3-methyl-6-methoxy-1,4-benzoquinone + nadph + o2 => 2-polyprenyl-3-methyl-5-hydroxy-6-methoxy-1,4-benzoquinone + h2o + nadp(+) in the cytosol. 2-octaprenyl-3-methyl-6-methoxy-1,4-benzoquinol hydroxylase (EC 1.14.13.-), encoded by OAory_01091170. Included by getModelFromHomology
- 2-polyprenyl-3-methyl-5-hydroxy-6-methoxy-1,4-benzoquinone + s-adenosyl-l-methionine => s-adenosyl-l-homocysteine + ubiquinone in the cytosol. hexaprenyldihydroxybenzoate methyltransferase (EC 2.1.1.114), encoded by OAory_01056640. Included by getModelFromHomology
- 4-hydroxybenzoate + all-trans-hexaprenyl diphosphate => diphosphate + 3-hexaprenyl-4-hydroxybenzoate in the cytosol. all-trans-hexaprenyl diphosphate:4-hydroxybenzoate hexaprenyltransferase (EC 2.5.1.39), encoded by OAory_01030980. Included by getModelFromHomology

Subsystem: Ubiquinone and other terpenoid-quinone biosynthesis